Thiamine metabolism in Campylobacter jejuni subsp. jejuni 81116
Subsystem of 407148.6 (emmamglass/Bacterial_Pathogens_GENRE_Database), a genome-scale metabolic model of Campylobacter jejuni subsp. jejuni 81116. It holds 10 reactions and 11 genes.
The model file names no subsystems; reactions are grouped by the subsystem or pathway that their identifiers have in BiGG, VMH, KEGG or MetaCyc, so a group may be only a fragment of its pathway.
Identifiers like cju:C8J_0298 are KEGG genes, often of other species, which seem to stand in for this genome's matching genes.

1. 1-Deoxy-D-Xylulose-5-Phosphate Synthase (rxn27845_c), EC 2.2.1.7
   Pyruvate + H+ + Glyceraldehyde3-phosphate => CO2 + 1-deoxy-D-xylulose5-phosphate  (cytosol)
   Genes: cju:C8J_0298

2. rxn02485 (rxn02485_c)
   Toxopyrimidine => AIR  (cytosol)
   Genes: cju:C8J_0426

3. Thiamin Hydrolase (rxn32104_c), EC 3.5.99.2
   4-Methyl-5--2-hydroxyethyl-thiazole + Toxopyrimidine => H2O + Thiamin  (cytosol)
   Genes: cju:C8J_0415

4. Thiamine Pyrophosphokinase (rxn32226_c), EC 2.7.6.2
   ATP + Thiamin <=> AMP + TPP + H+  (cytosol)
   Genes: cac:CA_C1731

5. Thiamin Diphosphate Phosphohydrolase (rxn31790_c), EC 3.6.1.15
   H2O + TPP <=> Phosphate + H+ + Thiamine phosphate  (cytosol)
   Genes: psuu:Psuf_007680

6. ATP:thiamin-phosphate phosphotransferase (rxn38718_c), EC 2.7.4.16
   Thiamine phosphate + ATP => TPP + ADP  (cytosol)
   Genes: cju:C8J_1364 or fin:KQS_13370

7. Rxnqt-4191.D (rxn33098_c), EC 3.1.3.-, 3.1.3.100, 3.1.3.2
   H2O + Thiamine phosphate => Thiamin + Phosphate + H+  (cytosol)
   Genes: psuu:Psuf_007680 or llm:llmg_1854

8. Tmp-Ppase (rxn29006_c), EC 2.5.1.3
   4-Methyl-5--2-phosphoethyl-thiazole + 4-Amino-2-methyl-5-diphosphomethylpyrimidine + H+ <=> PPi + Thiamine phosphate  (cytosol)
   Genes: cju:C8J_0980 or cjj:CJJ81176_1099

9. Hydroxymethylpyrimidine Kinase (Phosphorylating) (rxn28046_c), EC 2.7.1.49
   ATP + Toxopyrimidine <=> ADP + H+ + 4-Amino-5-phosphomethyl-2-methylpyrimidine  (cytosol)
   Genes: cju:C8J_1023

10. Hydroxymethylpyrimidine Phosphokinase (rxn28109_c), EC 2.7.4.7
   4-Amino-5-phosphomethyl-2-methylpyrimidine + ATP <=> ADP + 4-Amino-2-methyl-5-diphosphomethylpyrimidine  (cytosol)
   Genes: cju:C8J_1023

Genes: cju:C8J_1364, fin:KQS_13370, psuu:Psuf_007680, llm:llmg_1854, cju:C8J_0980, cjj:CJJ81176_1099, cju:C8J_0298, cju:C8J_0426, cac:CA_C1731, cju:C8J_0415, cju:C8J_1023